One subsystem of EMBL GEMs Inquilinus limosus DSM 16000, a genome-scale metabolic model of Inquilinus limosus DSM 16000: 3 reactions and 8 genes.
The model file names no subsystems; reactions are grouped by the subsystem or pathway that their identifiers have in BiGG, VMH, KEGG or MetaCyc, so a group may be only a fragment of its pathway.

1. Acyl-CoA dehydrogenase (butanoyl-CoA), EC 1.3.99.2
   Crotonoyl-CoA + H+ + NADH => Butanoyl-CoA + NAD+  (cytosol)
   Genes: WP_026868515.1 or WP_026871910.1 or WP_026872757.1

2. Acyl-CoA dehydrogenase (hexanoyl-CoA), EC 1.3.1.44
   H+ + Trans-Hex-2-enoyl-CoA + NADH => Hexanoyl-CoA (n-C6:0CoA) + NAD+  (cytosol)
   Genes: WP_026872757.1

3. Fatty acid  CoA ligase  tetradecanoate
   ATP + CoA + Tetradecanoate (n-C14:0) => AMP + Diphosphate + Tetradecanoyl-CoA (n-C14:0CoA)  (cytosol)
   Genes: WP_026873613.1 or WP_026873777.1 or WP_026874063.1 or WP_034853997.1 or WP_081688515.1

Genes: WP_026868515.1, WP_026871910.1, WP_026872757.1, WP_026873613.1, WP_026873777.1, WP_026874063.1, WP_034853997.1, WP_081688515.1

Subsystem: Fatty Acid Degradation